AGORA2 Streptococcus agalactiae GB00663: Vitamin B6 metabolism
Organism: Streptococcus agalactiae GB00663
6 reactions and 6 genes.

1. Pyridoxine biosynthesis glutamine amidotransferase (PLPS), EC 2.4.2.-
   Glyceraldehyde 3-phosphate + L-glutamine + D-ribulose 5-phosphate(2-) -> L-glutamate + 3 H2O + H+ + phosphate + Pyridoxal 5-phosphate  (cytosol)

2. O-Phospho-4-hydroxy-L-threonine:2-oxoglutarate aminotransferase (OHPBAT), EC 2.6.1.52
   L-glutamate + 2-Oxo-3-hydroxy-4-phosphobutanoate <-> 2-Oxoglutarate + O-Phospho-4-hydroxy-L-threonine  (cytosol)
   Genes: 1154929.3.434.peg

3. 4-Hydroxy-L-threonine synthase (4HTHRS), EC 4.2.3.1
   H2O + O-Phospho-4-hydroxy-L-threonine -> 4-Hydroxy-L-threonine + phosphate  (cytosol)
   Genes: SAG0338_RS119605 or WP_001029133.1

4. Pyridoxamine Kinase (PYDAMK), EC 2.7.1.35
   ATP + Pyridoxamine -> ADP + H+ + Pyridoxamine 5-phosphate  (cytosol)
   Genes: WP_001220324.1 or SAG0338_RS119145

5. Pyridoxal Kinase (PYDXK), EC 2.7.1.35
   ATP + Pyridoxal -> ADP + H+ + Pyridoxal 5-phosphate  (cytosol)
   Genes: 1154929.3.511_12.peg

6. Pyridoxine Kinase (PYDXNK), EC 2.7.1.35
   ATP + Pyridoxine -> ADP + H+ + Pyridoxine 5-phosphate  (cytosol)
   Genes: SAG0338_RS119145 or WP_001220324.1